Pathway: Nucleotide metabolism - Aciduricibacillus chroicocephali
KEGG pathway achp01232
Organism: Aciduricibacillus chroicocephali (Prokaryotes > Bacteria > Bacilli > Aciduricibacillus)
Derived from the reference map by orthology, which does not show that the pathway is active here.
Only part of this genome's gene assignments is listed here.
Class: Pathway map

Deoxyribonucleotide biosynthesis, ADP/GDP/CDP/UDP => dATP/dGTP/dCTP/dUTP (module M00053, complete in this genome):
(1) ADP => dADP. dADP + Thioredoxin disulfide + H2O <=> Thioredoxin + ADP (R02017, EC 1.17.4.1). Catalysed by ribonucleoside-diphosphate reductase alpha chain: QR721_11940; ribonucleoside-diphosphate reductase beta chain: QR721_11930.
(2) dADP <=> dATP. ATP + dADP <=> ADP + dATP (R01137, EC 2.7.4.6). Catalysed by nucleoside-diphosphate kinase: ndk (QR721_07175).
(3) New starting compound: GDP => dGDP. dGDP + Thioredoxin disulfide + H2O <=> GDP + Thioredoxin (R02019, EC 1.17.4.1). Catalysed by ribonucleoside-diphosphate reductase alpha chain: QR721_11940; ribonucleoside-diphosphate reductase beta chain: QR721_11930.
(4) dGDP <=> dGTP. ATP + dGDP <=> ADP + dGTP (R01857, EC 2.7.4.6). Catalysed by nucleoside-diphosphate kinase: ndk.
(5) New starting compound: CDP => dCDP. dCDP + Thioredoxin disulfide + H2O <=> Thioredoxin + CDP (R02024, EC 1.17.4.1). Catalysed by ribonucleoside-diphosphate reductase alpha chain: QR721_11940; ribonucleoside-diphosphate reductase beta chain: QR721_11930.
(6) dCDP <=> dCTP. ATP + dCDP <=> ADP + dCTP (R02326, EC 2.7.4.6). Catalysed by nucleoside-diphosphate kinase: ndk.
(7) New starting compound: UDP <=> dUDP. dUDP + Thioredoxin disulfide + H2O <=> Thioredoxin + UDP (R02018, EC 1.17.4.1). Catalysed by ribonucleoside-diphosphate reductase alpha chain: QR721_11940; ribonucleoside-diphosphate reductase beta chain: QR721_11930.
(8) dUDP <=> dUTP. ATP + dUDP <=> ADP + dUTP (R02331, EC 2.7.4.6). Catalysed by nucleoside-diphosphate kinase: ndk.

Guanine ribonucleotide biosynthesis, IMP => GDP,GTP (module M00050, complete in this genome):
(1) IMP => Xanthosine 5'-phosphate. IMP + NAD+ + H2O <=> Xanthosine 5'-phosphate + NADH + H+ (R01130, EC 1.1.1.205). Catalysed by IMP dehydrogenase: guaB (QR721_00045).
(2) Xanthosine 5'-phosphate => GMP. ATP + Xanthosine 5'-phosphate + Ammonia <=> AMP + Diphosphate + GMP (R01230, EC 6.3.5.2). Catalysed by GMP synthase (glutamine-hydrolysing): guaA (QR721_03330). Alternatively: ATP + Xanthosine 5'-phosphate + L-Glutamine + H2O <=> AMP + Diphosphate + GMP + L-Glutamate (R01231, EC 6.3.5.2). Catalysed by GMP synthase (glutamine-hydrolysing): guaA.
(3) GMP <=> GDP. ATP + GMP <=> ADP + GDP (R00332, EC 2.7.4.8). Catalysed by guanylate kinase: gmk (QR721_05760).
(4) GDP <=> GTP. ATP + GDP <=> ADP + GTP (R00330, EC 2.7.4.6). Catalysed by nucleoside-diphosphate kinase: ndk.

Pyrimidine ribonucleotide biosynthesis, UMP => UDP/UTP,CDP/CTP (module M00052, complete in this genome):
(1) UMP <=> UDP. ATP + UMP <=> ADP + UDP (R00158, EC 2.7.4.22). Catalysed by uridylate kinase: pyrH (QR721_06180).
(2) UDP <=> UTP. ATP + UDP <=> ADP + UTP (R00156, EC 2.7.4.6). Catalysed by nucleoside-diphosphate kinase: ndk.
(3) UTP => CTP. ATP + UTP + Ammonia <=> ADP + Orthophosphate + CTP (R00571, EC 6.3.4.2). Catalysed by CTP synthase: QR721_11395. Alternatively: ATP + UTP + L-Glutamine + H2O <=> ADP + Orthophosphate + CTP + L-Glutamate (R00573, EC 6.3.4.2). Catalysed by CTP synthase: QR721_11395.
(4) CTP <=> CDP. ATP + CDP <=> ADP + CTP (R00570, EC 2.7.4.6). Catalysed by nucleoside-diphosphate kinase: ndk.

Pyrimidine deoxyribonucleotide biosynthesis, UDP => dTTP (module M00938, partly present):
(1) UDP <=> dUDP. Reaction R02018 (QR721_11940, QR721_11930), as in step 7 of module M00053.
(2) dUDP <=> dUTP. Reaction R02331 (ndk), as in step 8 of module M00053.
(3) dUTP => dUMP. Reaction R02100.
(4) dUMP => dTMP. dUMP + 5,10-Methylenetetrahydrofolate <=> Dihydrofolate + dTMP (R02101, EC 2.1.1.45). Catalysed by thymidylate synthase: QR721_06970.
(5) dTMP => dTDP. ATP + dTMP <=> ADP + dTDP (R02094, EC 2.7.4.9). Catalysed by dTMP kinase: tmk (QR721_00175).
(6) dTDP <=> dTTP. ATP + dTDP <=> ADP + dTTP (R02093, EC 2.7.4.6). Catalysed by nucleoside-diphosphate kinase: ndk.

Adenine ribonucleotide biosynthesis, IMP => ADP,ATP (module M00049, partly present):
(1) IMP => N6-(1,2-Dicarboxyethyl)-AMP. Reaction R01135.
(2) N6-(1,2-Dicarboxyethyl)-AMP => AMP. Reaction R01083.
(3) AMP <=> ADP. ATP + AMP <=> 2 ADP (R00127, EC 2.7.4.3). Catalysed by adenylate kinase: QR721_00810; adenylate kinase: QR721_12205.
(4) ADP <=> ATP. ATP + NDP <=> ADP + Nucleoside triphosphate (R00331, EC 2.7.4.6). Catalysed by nucleoside-diphosphate kinase: ndk.

Guanine ribonucleotide degradation, GMP => Urate (module M00959, partly present):
(1) GMP => Guanosine. Reaction R01227.
(2) Guanosine <=> Guanine. Guanosine + Orthophosphate <=> Guanine + alpha-D-Ribose 1-phosphate (R02147, EC 2.4.2.1). Catalysed by purine-nucleoside phosphorylase: QR721_07430; purine-nucleoside phosphorylase: deoD (QR721_09515); purine-nucleoside/S-methyl-5'-thioadenosine phosphorylase / adenosine deaminase: pgeF (QR721_05660).
(3) Guanine => Xanthine. Guanine + H2O <=> Xanthine + Ammonia (R01676, EC 3.5.4.3). Catalysed by guanine deaminase: QR721_00890.
(4) Xanthine => Urate. Reaction R02103 or R02107.

Further reactions:
- Adenosine => Inosine. Adenosine + H2O <=> Inosine + Ammonia (R01560, EC 3.5.4.4). Catalysed by purine-nucleoside/S-methyl-5'-thioadenosine phosphorylase / adenosine deaminase: pgeF.
- Inosine <=> Hypoxanthine. Inosine + Orthophosphate <=> Hypoxanthine + alpha-D-Ribose 1-phosphate (R01863, EC 2.4.2.1). Catalysed by purine-nucleoside phosphorylase: QR721_07430; purine-nucleoside phosphorylase: deoD; purine-nucleoside/S-methyl-5'-thioadenosine phosphorylase / adenosine deaminase: pgeF.
- Adenine <=> AMP. AMP + Diphosphate <=> Adenine + 5-Phospho-alpha-D-ribose 1-diphosphate (R00190, EC 2.4.2.7). Catalysed by adenine phosphoribosyltransferase: QR721_08365.
- Hypoxanthine => IMP. IMP + Diphosphate <=> Hypoxanthine + 5-Phospho-alpha-D-ribose 1-diphosphate (R01132, EC 2.4.2.8). Catalysed by hypoxanthine phosphoribosyltransferase: hpt (QR721_00380).
- Deoxyguanosine <=> Guanine. Deoxyguanosine + Orthophosphate <=> Guanine + 2-Deoxy-D-ribose 1-phosphate (R01969, EC 2.4.2.1). Catalysed by purine-nucleoside phosphorylase: QR721_07430; purine-nucleoside phosphorylase: deoD.
- Guanine => GMP. GMP + Diphosphate <=> Guanine + 5-Phospho-alpha-D-ribose 1-diphosphate (R01229, EC 2.4.2.8). Catalysed by hypoxanthine phosphoribosyltransferase: hpt.
- dGMP <=> dGDP. ATP + dGMP <=> ADP + dGDP (R02090, EC 2.7.4.8). Catalysed by guanylate kinase: gmk.
- Cytosine => Uracil. Cytosine + H2O <=> Uracil + Ammonia (R00974, EC 3.5.4.1). Catalysed by cytosine/creatinine deaminase: QR721_01420.
- Uracil => UMP. UMP + Diphosphate <=> Uracil + 5-Phospho-alpha-D-ribose 1-diphosphate (R00966, EC 2.4.2.9). Catalysed by uracil phosphoribosyltransferase: upp (QR721_11190); pyrimidine operon attenuation protein / uracil phosphoribosyltransferase: pyrR (QR721_05705).
- Uridine <=> Uracil. Uridine + Orthophosphate <=> Uracil + alpha-D-Ribose 1-phosphate (R01876, EC 2.4.2.2). Catalysed by pyrimidine-nucleoside phosphorylase: QR721_07425.
- CMP <=> CDP. ATP + CMP <=> ADP + CDP (R00512, EC 2.7.4.25). Catalysed by CMP/dCMP kinase: cmk (QR721_07245).
- Cytidine => Uridine. Cytidine + H2O <=> Uridine + Ammonia (R01878, EC 3.5.4.5). Catalysed by cytidine deaminase: QR721_07000.
- Cytidine <=> Cytosine. Cytidine + Orthophosphate <=> Cytosine + alpha-D-Ribose 1-phosphate (R02296, EC 2.4.2.2). Catalysed by pyrimidine-nucleoside phosphorylase: QR721_07425.
- dCMP => dUMP. dCMP + H2O <=> dUMP + Ammonia (R01663, EC 3.5.4.12). Catalysed by dCMP deaminase: QR721_08150.
- dUMP => dUDP. ATP + dUMP <=> ADP + dUDP (R02098, EC 2.7.4.9). Catalysed by dTMP kinase: tmk.
- Deoxyuridine => dUMP. ATP + Deoxyuridine <=> ADP + dUMP (R02099, EC 2.7.1.21). Catalysed by thymidine kinase: QR721_11360.
- dCMP <=> dCDP. ATP + dCMP <=> ADP + dCDP (R01665, EC 2.7.4.25). Catalysed by CMP/dCMP kinase: cmk.
- Deoxycytidine => Deoxyuridine. Deoxycytidine + H2O <=> Deoxyuridine + Ammonia (R02485, EC 3.5.4.5). Catalysed by cytidine deaminase: QR721_07000.
- Thymidine => dTMP. ATP + Thymidine <=> ADP + dTMP (R01567, EC 2.7.1.21). Catalysed by thymidine kinase: QR721_11360.
- Thymidine <=> Thymine. Thymidine + Orthophosphate <=> Thymine + 2-Deoxy-D-ribose 1-phosphate (R01570, EC 2.4.2.2). Catalysed by pyrimidine-nucleoside phosphorylase: QR721_07425.
- Adenosine <=> Adenine. Adenosine + Orthophosphate <=> Adenine + alpha-D-Ribose 1-phosphate (R01561, EC 2.4.2.1). Catalysed by purine-nucleoside phosphorylase: QR721_07430; purine-nucleoside phosphorylase: deoD; purine-nucleoside/S-methyl-5'-thioadenosine phosphorylase / adenosine deaminase: pgeF.
- Xanthine => Xanthosine 5'-phosphate. Xanthosine 5'-phosphate + Diphosphate <=> Xanthine + 5-Phospho-alpha-D-ribose 1-diphosphate (R02142, EC 2.4.2.8). Catalysed by hypoxanthine phosphoribosyltransferase: hpt.
- Xanthosine <=> Xanthine. Xanthosine + Orthophosphate <=> Xanthine + alpha-D-Ribose 1-phosphate (R02297, EC 2.4.2.1). Catalysed by purine-nucleoside phosphorylase: QR721_07430; purine-nucleoside phosphorylase: deoD.
- XTP => Xanthosine 5'-phosphate. XTP + H2O <=> Xanthosine 5'-phosphate + Diphosphate (R02720, EC 3.6.1.66). Catalysed by XTP/dITP diphosphohydrolase: QR721_08695.
- dIDP <=> dITP. ATP + dIDP <=> ADP + dITP (R03530, EC 2.7.4.6). Catalysed by nucleoside-diphosphate kinase: ndk.
- dITP => 2'-Deoxyinosine 5'-phosphate. dITP + H2O <=> 2'-Deoxyinosine 5'-phosphate + Diphosphate (R03531, EC 3.6.1.66). Catalysed by XTP/dITP diphosphohydrolase: QR721_08695.
- Deoxyinosine <=> Hypoxanthine. Deoxyinosine + Orthophosphate <=> Hypoxanthine + 2-Deoxy-D-ribose 1-phosphate (R02748, EC 2.4.2.1). Catalysed by purine-nucleoside phosphorylase: QR721_07430; purine-nucleoside phosphorylase: deoD.
- XTP => XDP. XTP + H2O <=> XDP + Orthophosphate (R12589, EC 3.6.1.73). Catalysed by inosine/xanthosine triphosphatase: QR721_09235.
- ITP => IDP. ITP + H2O <=> IDP + Orthophosphate (R00719, EC 3.6.1.73). Catalysed by inosine/xanthosine triphosphatase: QR721_09235.
- IDP <=> ITP. ATP + IDP <=> ADP + ITP (R00722, EC 2.7.4.6). Catalysed by nucleoside-diphosphate kinase: ndk.
- dAMP <=> dADP. ATP + dAMP <=> ADP + dADP (R01547, EC 2.7.4.3). Catalysed by adenylate kinase: QR721_00810; adenylate kinase: QR721_12205.
- Deoxyadenosine <=> Adenine. Deoxyadenosine + Orthophosphate <=> Adenine + 2-Deoxy-D-ribose 1-phosphate (R02557, EC 2.4.2.1). Catalysed by purine-nucleoside phosphorylase: QR721_07430; purine-nucleoside phosphorylase: deoD.

Modules complete in this genome:
- Guanine ribonucleotide biosynthesis, IMP => GDP,GTP (M00050)
- Pyrimidine ribonucleotide biosynthesis, UMP => UDP/UTP,CDP/CTP (M00052)
- Deoxyribonucleotide biosynthesis, ADP/GDP/CDP/UDP => dATP/dGTP/dCTP/dUTP (M00053)
